SRR9274798.asm1 (Gibbons-Lab/2021_microbiome_course_data): Transport (part 1 of 2)
Organism: an organism or community that the file does not name
163 reactions and 106 genes.
The model file names no subsystems; reactions are grouped by the subsystem or pathway that their identifiers have in BiGG, VMH, KEGG or MetaCyc, so a group may be only a fragment of its pathway.

reaction | equation | compartment | EC | gene rule | PMID
2PGLYCt6: 2 Phosphoglycolate transport inout via proton symport | 2-Phosphoglycolate [extracellular space] + H+ [extracellular space] <-> 2-Phosphoglycolate [cytosol] + H+ [cytosol] | several | - | - | -
3MBAt6: 3 methylbutanoic acid transport H symport | 3 methylbutanoic acid [cytosol] + H+ [cytosol] <-> 3 methylbutanoic acid [extracellular space] + H+ [extracellular space] | several | - | - | -
4HBAt: MNXR68734 | 4-Hydroxy-benzyl alcohol [extracellular space] <-> 4-Hydroxy-benzyl alcohol [cytosol] | several | - | - | -
4HPRO_LT_Et: Trans-4-Hydroxy-L-proline transport (transport mechanism unknown - evidence from biolog data) | Trans 4 Hydroxy L proline [extracellular space] <-> Trans 4 Hydroxy L proline [cytosol] | several | - | - | -
ACAC_Et: Acetoacetate transport (transport mechanism unknown - evidence from biolog data) | Acetoacetate [extracellular space] <-> Acetoacetate [cytosol] | several | - | - | -
ACGApts: N-Acetyl-D-glucosamine transport via PEP:Pyr PTS | N-Acetyl-D-glucosamine [extracellular space] + Phosphoenolpyruvate [cytosol] -> N-Acetyl-D-glucosamine 6-phosphate [cytosol] + Pyruvate [cytosol] | several | - | k141_21_3 or k141_46_119 or (k141_21_3 and k141_46_119) | -
GALpts: Galactose transport via PTS | D-Galactose [extracellular space] + Phosphoenolpyruvate [cytosol] <-> D-Galactose 6-phosphate [cytosol] + Pyruvate [cytosol] | several | - | k141_46_119 | -
ALAabc: L-alanine transport via ABC system | L-Alanine [extracellular space] + ATP [cytosol] + H2O [cytosol] -> ADP [cytosol] + L-Alanine [cytosol] + H+ [cytosol] + Phosphate [cytosol] | several | - | k141_26_52 or k141_32_16 or k141_43_24 or k141_66_3 or (k141_21_93 and k141_21_94 and k141_21_95 and k141_21_96) | -
ARBT6Pt | Arbutin 6-phosphate [extracellular space] <-> Arbutin 6-phosphate [cytosol] | several | - | - | -
ARBTpts: Arbutin transport via PEPPyr PTS | Arbutin [extracellular space] + Phosphoenolpyruvate [cytosol] -> Arbutin 6-phosphate [cytosol] + Pyruvate [cytosol] | several | - | k141_46_119 or (k141_21_3 and k141_46_119) | -
ARBabc: L-arabinose transport via ABC system | L-Arabinose [extracellular space] + ATP [cytosol] + H2O [cytosol] -> ADP [cytosol] + L-Arabinose [cytosol] + H+ [cytosol] + Phosphate [cytosol] | several | 3.6.3.17 | k141_8_14 or (k141_33_119 and k141_4_11 and k141_74_153) | -
ARBt2r: L-arabinose transport via proton symport | L-Arabinose [extracellular space] + H+ [extracellular space] -> L-Arabinose [cytosol] + H+ [cytosol] | several | - | k141_33_120 or k141_8_15 | -
ASCBpts: L-ascorbate transport via PEP:Pyr PTS | L-Ascorbate [extracellular space] + Phosphoenolpyruvate [cytosol] -> L-ascorbate-6-phosphate [cytosol] + Pyruvate [cytosol] | several | - | k141_46_119 | -
ASO3tex_1: Arsenite transport via diffusion (extracellular to cytoplasm) | Arsenite [cytosol] <-> Arsenite [extracellular space] | several | - | - | -
ASPabc: L-aspartate transport via ABC system | L-Aspartate [extracellular space] + ATP [cytosol] + H2O [cytosol] -> ADP [cytosol] + L-Aspartate [cytosol] + H+ [cytosol] + Phosphate [cytosol] | several | 3.6.3.21 | k141_26_52 or k141_32_16 or k141_43_24 or k141_66_3 or (k141_26_52 and k141_32_16) | -
BALAt2r: Beta Alanine transport in via proton symport | Beta-Alanine [extracellular space] + H+ [extracellular space] -> Beta-Alanine [cytosol] + H+ [cytosol] | several | - | k141_40_40 | -
BTNt: Biotin ABC transporter | ATP [cytosol] + Biotin [extracellular space] + H2O [cytosol] -> ADP [cytosol] + Biotin [cytosol] + H+ [cytosol] + Phosphate [cytosol] | several | - | k141_72_7 | -
CA2abc1: Calcium efflux  via ABC system | ATP [cytosol] + Calcium [cytosol] + H2O [cytosol] -> ADP [cytosol] + Calcium [extracellular space] + H+ [cytosol] + Phosphate [cytosol] | several | 3.6.3.8 | k141_12_1 | -
CD2abc1: Cadmium transport out via ABC system | ATP [cytosol] + Cadmium [cytosol] + H2O [cytosol] -> ADP [cytosol] + Cadmium [extracellular space] + H+ [cytosol] + Phosphate [cytosol] | several | 3.6.3.3, 3.6.3.46 | k141_53_11 | -
CELLBabc: Cellobiose transport via ATP transporter | ATP [cytosol] + Cellobiose [extracellular space] + H2O [cytosol] -> ADP [cytosol] + Cellobiose [cytosol] + H+ [cytosol] + Phosphate [cytosol] | several | - | k141_33_60 and k141_43_34 and k141_48_23 | -
CHLabc: Choline transport via ABC system | ATP [cytosol] + Choline [extracellular space] + H2O [cytosol] -> ADP [cytosol] + Choline [cytosol] + H+ [cytosol] + Phosphate [cytosol] | several | - | k141_21_47 or (k141_40_58 and k141_48_116 and k141_75_13) | -
CHOLSabc_1: Choline sulfate transport in via ABC system | ATP [cytosol] + Choline sulfate [extracellular space] + H2O [cytosol] -> ADP [cytosol] + Choline sulfate [cytosol] + H+ [cytosol] + Phosphate [cytosol] | several | - | k141_21_47 | -
COAt | CoA [extracellular space] <-> CoA [cytosol] | several | - | - | -
CRNabc: L-carnitine transport via ABC system | ATP [cytosol] + L-Carnitine [extracellular space] + H2O [cytosol] -> ADP [cytosol] + L-Carnitine [cytosol] + H+ [cytosol] + Phosphate [cytosol] | several | - | k141_21_47 | -
CYSabc: L-cysteine transport via ABC system | ATP [cytosol] + L-Cysteine [extracellular space] + H2O [cytosol] -> ADP [cytosol] + L-Cysteine [cytosol] + H+ [cytosol] + Phosphate [cytosol] | several | 3.6.3.21 | k141_26_52 or k141_32_16 or k141_43_24 or k141_66_3 or (k141_26_50 and k141_26_52) | -
DALAt2r: D-alanine transport via proton symport | D-Alanine [extracellular space] + H+ [extracellular space] -> D-Alanine [cytosol] + H+ [cytosol] | several | - | k141_6_20 or k141_6_24 | -
DEXTRINt2: Dextrin transport in via proton symport | Dextrin [extracellular space] + H+ [extracellular space] -> Dextrin [cytosol] + H+ [cytosol] | several | - | - | -
DIPEPabc1: Dipeptide transport via ABC system  ala asp | Ala L asp L [extracellular space] + ATP [cytosol] + H2O [cytosol] -> ADP [cytosol] + Ala L asp L [cytosol] + H+ [cytosol] + Phosphate [cytosol] | several | - | k141_33_100 and k141_33_62 and k141_33_63 | -
DIPEPabc10: Dipeptide transport via ABC system  gly glu | ATP [cytosol] + Gly glu L [extracellular space] + H2O [cytosol] -> ADP [cytosol] + Gly glu L [cytosol] + H+ [cytosol] + Phosphate [cytosol] | several | - | k141_33_100 and k141_33_62 and k141_33_63 | -
DIPEPabc12: Dipeptide transport via ABC system  met ala | ATP [cytosol] + H2O [cytosol] + Met L ala L C8H16N2O3S [extracellular space] -> ADP [cytosol] + H+ [cytosol] + Met L ala L C8H16N2O3S [cytosol] + Phosphate [cytosol] | several | - | k141_33_100 and k141_33_62 and k141_33_63 | -
DIPEPabc13: Dipeptide transport via ABC system  gly asp | ATP [cytosol] + Gly asp L [extracellular space] + H2O [cytosol] -> ADP [cytosol] + Gly asp L [cytosol] + H+ [cytosol] + Phosphate [cytosol] | several | - | k141_33_100 and k141_33_62 and k141_33_63 | -
DIPEPabc14: Dipeptide transport via ABC system  gly pro L | ATP [cytosol] + Gly pro L C7H12N2O3 [extracellular space] + H2O [cytosol] -> ADP [cytosol] + Gly pro L C7H12N2O3 [cytosol] + H+ [cytosol] + Phosphate [cytosol] | several | - | k141_33_100 and k141_33_62 and k141_33_63 | -
DIPEPabc15: Dipeptide transport via ABC system  cgly | ATP [cytosol] + Cys Gly [extracellular space] + H2O [cytosol] -> ADP [cytosol] + Cys Gly [cytosol] + H+ [cytosol] + Phosphate [cytosol] | several | - | k141_33_100 and k141_33_62 and k141_33_63 | -
DIPEPabc3: Dipeptide transport via ABC system  ala glu | Ala L glu L [extracellular space] + ATP [cytosol] + H2O [cytosol] -> ADP [cytosol] + Ala L glu L [cytosol] + H+ [cytosol] + Phosphate [cytosol] | several | - | k141_33_100 and k141_33_62 and k141_33_63 | -
DIPEPabc8: Dipeptide transport via ABC system  gly asn | ATP [cytosol] + Gly asn L [extracellular space] + H2O [cytosol] -> ADP [cytosol] + Gly asn L [cytosol] + H+ [cytosol] + Phosphate [cytosol] | several | - | k141_33_100 and k141_33_62 and k141_33_63 | -
DRIBtex_1: 5-Deoxy-D-ribose transport by diffusion | 5'-deoxyribose [cytosol] -> 5'-deoxyribose [extracellular space] | several | - | - | -
DSERt2: D-serine transport via proton symport | H+ [extracellular space] + D-Serine [extracellular space] -> H+ [cytosol] + D-Serine [cytosol] | several | - | k141_6_20 or k141_6_24 | -
DXYLUDtex: 1-deoxy-d-xyluose transport | 1-deoxy-D-xylulose [extracellular space] <-> 1-deoxy-D-xylulose [periplasm] | several | - | - | -
FE2abc: Iron (II) transport via ABC system | ATP [cytosol] + Fe2+ [extracellular space] + H2O [cytosol] -> ADP [cytosol] + Fe2+ [cytosol] + H+ [cytosol] + Phosphate [cytosol] | several | - | k141_36_17 or k141_48_12 or k141_54_19 or k141_74_30 | -
FE3abc: Iron (III) transport via ABC system | ATP [cytosol] + Iron (Fe3+) [extracellular space] + H2O [cytosol] -> ADP [cytosol] + Iron (Fe3+) [cytosol] + H+ [cytosol] + Phosphate [cytosol] | several | 3.6.3.30 | k141_36_17 or k141_43_30 or k141_46_68 or k141_74_30 or k141_75_13 | -
FE3t: Ferric iron uptake, plasma membrane | Iron (Fe3+) [extracellular space] <-> Iron (Fe3+) [cytosol] | several | - | k141_46_162 | -
FEDCabc: Iron  III  dicitrate transport via ABC system | ATP [cytosol] + 2 Citrate [extracellular space] + Iron (Fe3+) [extracellular space] + H2O [cytosol] -> ADP [cytosol] + 2 Citrate [cytosol] + Iron (Fe3+) [cytosol] + H+ [cytosol] + Phosphate [cytosol] | several | - | k141_21_59 or k141_36_17 | -
FORt2: Formate transport in via proton symport | Formate [extracellular space] + H+ [extracellular space] -> Formate [cytosol] + H+ [cytosol] | several | - | k141_74_18 | -
FRUpts: D-fructose transport via PEP:Pyr PTS | D-Fructose [extracellular space] + Phosphoenolpyruvate [cytosol] -> D-Fructose 1-phosphate [cytosol] + Pyruvate [cytosol] | several | - | k141_46_119 | -
FRUt3: D-fructose transport in via proton symport (periplasm) | D-Fructose [periplasm] + H+ [periplasm] -> D-Fructose [cytosol] + H+ [cytosol] | several | - | k141_21_2 | -
GALTpts: Galactitol transport via PEP:Pyr PTS | Galactitol [extracellular space] + Phosphoenolpyruvate [cytosol] -> Galactitol 1-phosphate [cytosol] + Pyruvate [cytosol] | several | - | k141_46_119 | -
GALabc: D-galactose transport via ABC system | ATP [cytosol] + D-Galactose [extracellular space] + H2O [cytosol] -> ADP [cytosol] + D-Galactose [cytosol] + H+ [cytosol] + Phosphate [cytosol] | several | 3.6.3.17 | k141_21_10 or k141_32_4 | -
GALt2: D galactose transport in via proton symport | D-Galactose [extracellular space] + H+ [extracellular space] -> D-Galactose [cytosol] + H+ [cytosol] | several | - | k141_21_2 or k141_30_2 or k141_8_15 | -
GAMpts: D-glucosamine transport via PEP:Pyr PTS | D-Glucosamine [extracellular space] + Phosphoenolpyruvate [cytosol] -> D-Glucosamine 6-phosphate [cytosol] + Pyruvate [cytosol] | several | - | k141_21_3 or k141_46_119 | -
GLCabc: D-glucose transport via ABC system | ATP [cytosol] + D-Glucose [extracellular space] + H2O [cytosol] -> ADP [cytosol] + D-Glucose [cytosol] + H+ [cytosol] + Phosphate [cytosol] | several | 3.6.3.17 | k141_21_10 or (k141_12_6 and k141_46_132) or (k141_46_132 and k141_8_12) or (k141_12_6 and k141_21_77 and k141_33_119 and k141_8_14) | -
GLCpts: D-glucose transport via PEP:Pyr PTS | D-Glucose [extracellular space] + Phosphoenolpyruvate [cytosol] -> D-Glucose 6-phosphate [cytosol] + Pyruvate [cytosol] | several | - | k141_21_3 or k141_46_119 or (k141_21_3 and k141_46_119) | -
GLNabc: L-glutamine transport via ABC system | ATP [cytosol] + L-Glutamine [extracellular space] + H2O [cytosol] -> ADP [cytosol] + L-Glutamine [cytosol] + H+ [cytosol] + Phosphate [cytosol] | several | 3.6.3.21 | k141_26_52 or k141_32_16 or k141_43_24 or k141_66_3 or k141_74_123 or (k141_26_51 and k141_66_3) or (k141_32_15 and k141_74_123) or (k141_32_16 and k141_66_4) or (k141_26_49 and k141_26_50 and k141_26_51 and k141_26_52) or (k141_26_52 and k141_32_14 and k141_32_15 and k141_32_16) | -
GLUCAN2abc: Glucan transport via ATP transporter | ATP [cytosol] + Beta-1,3/1,4-glucan (Barley, n=6, Glc beta1->3,4 Glc) [extracellular space] + H2O [cytosol] -> ADP [cytosol] + Beta-1,3/1,4-glucan (Barley, n=6, Glc beta1->3,4 Glc) [cytosol] + H+ [cytosol] + Phosphate [cytosol] | several | - | - | -
GLUCANabc: Glucan transport via ATP transporter | ATP [cytosol] + Beta-1,3/1,4-glucan (Barley, n=4, Glc beta1->3,4 Glc) [extracellular space] + H2O [cytosol] -> ADP [cytosol] + Beta-1,3/1,4-glucan (Barley, n=4, Glc beta1->3,4 Glc) [cytosol] + H+ [cytosol] + Phosphate [cytosol] | several | - | - | -
GLUabc: L-glutamate transport via ABC system | ATP [cytosol] + L-Glutamate [extracellular space] + H2O [cytosol] -> ADP [cytosol] + L-Glutamate [cytosol] + H+ [cytosol] + Phosphate [cytosol] | several | 3.6.3.21 | k141_26_52 or k141_32_16 or k141_43_24 or k141_66_3 or (k141_26_52 and k141_32_16) or (k141_32_16 and k141_66_4) | -
GLYBabc: Glycine betaine transport via ABC system | ATP [cytosol] + Glycine betaine [extracellular space] + H2O [cytosol] -> ADP [cytosol] + Glycine betaine [cytosol] + H+ [cytosol] + Phosphate [cytosol] | several | - | k141_21_47 or k141_32_83 or k141_48_55 or (k141_40_58 and k141_48_116 and k141_75_13) | -
GLYC3Pabc: Sn-Glycerol 3-phosphate transport via ABC system | ATP [cytosol] + Glycerol 3-phosphate [extracellular space] + H2O [cytosol] -> ADP [cytosol] + Glycerol 3-phosphate [cytosol] + H+ [cytosol] + Phosphate [cytosol] | several | 3.6.3.20 | (k141_14_8 and k141_33_119) or (k141_12_6 and k141_21_10 and k141_21_77) | -
GLYabcpp: Glycine transport via ABC system | ATP [cytosol] + Glycine [periplasm] + H2O [cytosol] -> ADP [cytosol] + Glycine [cytosol] + H+ [cytosol] + Phosphate [cytosol] | several | - | (k141_26_51 and k141_32_14 and k141_32_16) or (k141_21_93 and k141_21_94 and k141_21_95 and k141_21_96) | -
GTHRDt2_1: Glutathione transport | ATP [cytosol] + Reduced glutathione [extracellular space] + H2O [cytosol] -> ADP [cytosol] + Reduced glutathione [cytosol] + H+ [cytosol] + Phosphate [cytosol] | several | - | k141_33_100 or (k141_26_50 and k141_26_52) or (k141_26_52 and k141_32_16) or (k141_33_100 and k141_33_61) or (k141_33_100 and k141_33_62) or (k141_33_100 and k141_33_61 and k141_33_62) or (k141_33_100 and k141_74_148 and k141_74_149) | -
H2St1: H2s transport (diffusion) | Hydrogen sulfide [cytosol] <-> Hydrogen sulfide [extracellular space] | several | - | none (spontaneous) | -
HEXSabc: Hexanesulfonate transport via ABC system | ATP [cytosol] + H2O [cytosol] + Hexanesulfonate [extracellular space] -> ADP [cytosol] + H+ [cytosol] + Hexanesulfonate [cytosol] + Phosphate [cytosol] | several | - | k141_46_15 | -
HISabc: L-histidine transport via ABC system | ATP [cytosol] + H2O [cytosol] + L-Histidine [extracellular space] -> ADP [cytosol] + H+ [cytosol] + L-Histidine [cytosol] + Phosphate [cytosol] | several | 3.6.3.21 | k141_26_52 or k141_32_16 or k141_43_24 or k141_66_3 | -
HISt2r: L histidine reversible transport via proton symport | H+ [extracellular space] + L-Histidine [extracellular space] -> H+ [cytosol] + L-Histidine [cytosol] | several | - | k141_40_40 | -
HMPPtr: Hydroxymethl pyrimidine phosphate ABC transport | 4-Amino-5-hydroxymethyl-2-methylpyrimidine [extracellular space] + ATP [cytosol] + H2O [cytosol] -> 4-Amino-5-hydroxymethyl-2-methylpyrimidine [cytosol] + ADP [cytosol] + H+ [cytosol] + Phosphate [cytosol] | several | - | k141_74_62 | -
ID3ACALDt: Indoleacetaldehyde transport  extracellular | Indole 3 acetaldehyde [cytosol] <-> Indole 3 acetaldehyde [extracellular space] | several | - | - | -
ILEabc: L-isoleucine transport via ABC system | ATP [cytosol] + H2O [cytosol] + L-Isoleucine [extracellular space] -> ADP [cytosol] + H+ [cytosol] + L-Isoleucine [cytosol] + Phosphate [cytosol] | several | - | k141_26_52 or k141_32_16 or k141_43_24 or k141_66_3 or (k141_21_93 and k141_21_94 and k141_21_95 and k141_21_96) | -
ILEt2r: L isoleucine reversible transport via proton symport | H+ [extracellular space] + L-Isoleucine [extracellular space] -> H+ [cytosol] + L-Isoleucine [cytosol] | several | - | k141_21_39 or k141_51_8 or (k141_21_38 and k141_21_39) | -
INOST_Et: Myo-Inositol transport (transport mechanism unknown - evidence from biolog data) | Myo-Inositol [extracellular space] <-> Myo-Inositol [cytosol] | several | - | - | -
INSTabc: Inositol transport in via ABC transport | ATP [cytosol] + H2O [cytosol] + Myo-Inositol [extracellular space] -> ADP [cytosol] + H+ [cytosol] + Myo-Inositol [cytosol] + Phosphate [cytosol] | several | - | k141_12_6 | -
INSTt2: Inositol transport in via proton symport | H+ [extracellular space] + Myo-Inositol [extracellular space] -> H+ [cytosol] + Myo-Inositol [cytosol] | several | - | k141_21_2 or k141_33_70 or k141_8_15 | -
LCTSabc: Lactose transport via ABC system (import) | ATP [cytosol] + H2O [cytosol] + Lactose [extracellular space] -> ADP [cytosol] + H+ [cytosol] + Lactose [cytosol] + Phosphate [cytosol] | several | - | (k141_14_8 and k141_74_158) or (k141_46_132 and k141_8_12) | -
LCYSTabc: Cysteate transport via ABC system | L-Cysteate [extracellular space] + ATP [cytosol] + H2O [cytosol] -> L-Cysteate [cytosol] + ADP [cytosol] + H+ [cytosol] + Phosphate [cytosol] | several | - | k141_46_15 | -
LEUabc: L-leucine transport via ABC system | ATP [cytosol] + H2O [cytosol] + L-Leucine [extracellular space] -> ADP [cytosol] + H+ [cytosol] + L-Leucine [cytosol] + Phosphate [cytosol] | several | - | k141_26_52 or k141_32_16 or k141_43_24 or k141_66_3 or (k141_21_93 and k141_21_94 and k141_21_95 and k141_21_96) | -
LEUt4rpp: L-leucine transport in via sodium symport | L-Leucine [periplasm] + Sodium [periplasm] <-> L-Leucine [cytosol] + Sodium [cytosol] | several | - | k141_51_8 | -
LEUt2r: L leucine reversible transport via proton symport | H+ [extracellular space] + L-Leucine [extracellular space] -> H+ [cytosol] + L-Leucine [cytosol] | several | - | k141_21_39 or k141_51_8 or k141_74_139 or (k141_21_38 and k141_21_39) | -
LIPOPBt: Lipoate transport via proton symport | H+ [extracellular space] + Lipoate [extracellular space] -> H+ [cytosol] + Lipoate [cytosol] | several | - | k141_23_12 | -
LMN2abc: Laminoribiose transport via ABC-transporter | ATP [cytosol] + H2O [cytosol] + Laminaribiose [extracellular space] -> ADP [cytosol] + H+ [cytosol] + Laminaribiose [cytosol] + Phosphate [cytosol] | several | - | k141_21_10 | -
MALTHPabc | ATP [cytosol] + H2O [cytosol] + Maltoheptaose [extracellular space] -> ADP [cytosol] + H+ [cytosol] + Maltoheptaose [cytosol] + Phosphate [cytosol] | several | - | k141_12_6 and k141_46_132 | -
MALTHXabc: Maltohexaose transport via ABC system | ATP [cytosol] + H2O [cytosol] + Maltohexaose [extracellular space] -> ADP [cytosol] + H+ [cytosol] + Maltohexaose [cytosol] + Phosphate [cytosol] | several | - | k141_12_6 and k141_21_10 and k141_74_153 | -
MALTTRabc: Maltotriose transport via ABC system | ATP [cytosol] + H2O [cytosol] + Maltotriose [extracellular space] -> ADP [cytosol] + H+ [cytosol] + Maltotriose [cytosol] + Phosphate [cytosol] | several | 3.6.3 | k141_21_10 or (k141_12_6 and k141_21_10 and k141_74_153) | -
MALTabc: Maltose transport via ABC system | ATP [cytosol] + H2O [cytosol] + Maltose [extracellular space] -> ADP [cytosol] + H+ [cytosol] + Maltose [cytosol] + Phosphate [cytosol] | several | 3.6.3.19 | k141_12_6 or k141_21_10 or (k141_12_6 and k141_46_132) or (k141_21_10 and k141_21_77) or (k141_21_10 and k141_74_153) or (k141_21_77 and k141_4_12) or (k141_33_120 and k141_46_131) or (k141_46_131 and k141_46_132) or (k141_46_132 and k141_8_12) or (k141_12_6 and k141_21_77 and k141_33_119 and k141_8_14) | -